Two-component system - Escherichia coli O157:H7 Sakai (EHEC)
KEGG pathway ecs02020
Organism: Escherichia coli O157:H7 Sakai (EHEC) (Prokaryotes > Bacteria > Enterobacteria > Escherichia)
The steps and any description are KEGG's general ones. This genome's genes are matched to them by orthology.
Class: Environmental Information Processing > Signal transduction

Two-component signal transduction systems enable bacteria to sense, respond, and adapt to changes in their environment or in their intracellular state. Each two-component system consists of a sensor protein-histidine kinase (HK) and a response regulator (RR). In the prototypical two-component pathway, the sensor HK phosphorylates its own conserved His residue in response to a signal(s) in the environment. Subsequently, the phosphoryl group of HK is transferred onto a specific Asp residue on the RR. The activated RR can then effect changes in cellular physiology, often by regulating gene expression. Two-component pathways thus often enable cells to sense and respond to stimuli by inducing changes in transcription.

Interactions and regulation (reference wiring, genes placed by orthology):
  Key: -> activation, -| inhibition, => induced expression, =| repressed expression, --- binding, -+- dissociation, ..> indirect effect, -/- lost interaction, ... state change.
  Orthophosphate is linked to phoR (relation type not given)
  phoR -> phoB (phosphorylation)
  phoB => phoA
  Nitrate/Nitrite is linked to narX and narQ (relation type not given)
  narX -> narL (phosphorylation)
  narL =| frdA; frdB; frdC; frdD
  narL => narG; narY; narJ/narW; narI/narV; fdnG; fdnH; fdnI
  narQ -> narP; narL (phosphorylation)
  narP => fdnG; fdnH; fdnI
  Magnesium cation is linked to phoQ (relation type not given)
  phoQ -> phoP (phosphorylation)
  phoP => ECs_3850 [pagC]
  Polymyxin B is linked to phoQ (relation type not given)
  Potassium cation is linked to envZ (relation type not given)
  envZ -> ompR (phosphorylation)
  ompR => ompC; ompF
  D-Glucose 6-phosphate is linked to uhpC/ECs_0416 [uhpC] (relation type not given)
  uhpC/ECs_0416 [uhpC] -> uhpB
  uhpB -> uhpA (phosphorylation)
  uhpA => uhpT
  L-Fucose is linked to ECs_0417 [fusK] (relation type not given)
  ECs_0417 [fusK] -> ECs_0418 [fusR] (phosphorylation)
  ECs_0418 [fusR] =| ler
  rstB -> rstA (phosphorylation)
  cpxA -> cpxR (phosphorylation)
  cpxR => degP; mzrA
  mzrA -> envZ
  creC -> creB (phosphorylation)
  D-Glucose is linked to the complex of rcsC + rcsF (relation type not given)
  the complex of rcsC + rcsF -> rcsD (phosphorylation)
  rcsD -> the complex of rcsA + rcsB (phosphorylation)
  sdiA -> uvrY
  csrA => barA
  barA -> uvrY (phosphorylation)
  Fe3+ is linked to basS (relation type not given)
  basS -> basR (phosphorylation)
  basR => arnB
  Copper is linked to cusS (relation type not given)
  cusS -> cusR (phosphorylation)
  cusR => cusC; cusF; cusB; cusA
  baeS -> baeR (phosphorylation)
  baeR => iceT; acrB
  baeR =| mdtA; mdtC_1; mdtC_2
  evgS -> evgA (phosphorylation)
  evgA =| emrK; emrY
  evgA => safA
  safA -> phoQ
  sfmZ => ampC
  Trimethylamine N-oxide is linked to torS (relation type not given)
  torS -> torR (phosphorylation)
  torR => torC; torA_1; torD
  L-Noradrenaline/L-Adrenaline -> qseC
  qseC -> qseB (phosphorylation)
  qseB => fliC; fliA; motA; flhD; flhC
  Potassium cation -> kdpD
  kdpD -> kdpE (phosphorylation)
  kdpE => kdpA; kdpB; kdpC; kdpF
  Ubiquinone/Menaquinone/2-Demethylmenaquinone -| arcB
  arcB -> arcA (phosphorylation)
  glnD -> glnB
  glnB -> glnL
  glnL -> glnG (phosphorylation)
  glnG => glnA
  Zinc cation/Lead is linked to zraS (relation type not given)
  zraS -> zraR (phosphorylation)
  zraR => zraP
  Nitrogen is linked to glnL (relation type not given)
  L-Noradrenaline/L-Adrenaline is linked to qseC (relation type not given)
  qseC -> glrK (indirect effect)
  glrK -> the complex of glrR + rpoN (phosphorylation)
  the complex of cheA + aer group (aer, tsr, tsr_1, trg, tap) + cheW -> cheY; cheB (phosphorylation)
  cheB -| aer group (demethylation)
  cheR -> aer group (methylation)
  Citrate is linked to citA (relation type not given)
  citA -> citB (phosphorylation)
  citB => citC; citD; citE; citF; citX; citG; citT
  Fumarate is linked to dcuS (relation type not given)
  dcuS -> dcuR (phosphorylation)
  dcuR => dcuB
  Pyruvate -> yehU
  yehU -> yehT (phosphorylation)
  yehT => cstA
  Pyruvate -> ypdA
  ypdA -> ypdB (phosphorylation)
  ypdB => yhjX
  flgM -| fliA

Genes:
  phoR (ECs_0450): two-component system sensor histidine kinase PhoR [K07636; EC 2.7.13.3]
  phoB (ECs_0449): two-component regulatory system response regulator PhoB [K07657]
  phoA (ECs_0433): bacterial alkaline phosphatase [K01077; EC 3.1.3.1]
  pstS (ECs_4664): phosphate ABC transporter periplasmic binding protein [K02040]
  phoQ (ECs_1601): two-component system sensor histidine kinase PhoQ [K07637; EC 2.7.13.3]
  phoP (ECs_1602): two-component regulatory system response regulator PhoP [K07660]
  ECs_3850: PagC-like membrane protein [K07804]
  envZ (ECs_4246): two-component system sensor histidine kinase EnvZ [K07638; EC 2.7.13.3]
  ompR (ECs_4247): two-component regulatory system response regulator OmpR [K07659]
  ompC (ECs_3104): outer membrane porin OmpC [K09475]
  ompF (ECs_1012): outer membrane porin OmpF [K09476]
  cpxA (ECs_4837): two-component system sensor histidine kinase CpxA [K07640; EC 2.7.13.3]
  cpxR (ECs_4838): two-component regulatory system response regulator CpxR [K07662]
  mzrA (ECs_3978): modulator of EnvZ/OmpR regulon [K25864]
  rstB (ECs_2315): two-component system sensor histidine kinase RstB [K07639; EC 2.7.13.3]
  rstA (ECs_2314): two-component regulatory system response regulator rstA [K07661]
  degP (ECs_0165): serine endoprotease [K04771; EC 3.4.21.107]
  creC (ECs_5357): two-component system sensor histidine kinase CreC [K07641; EC 2.7.13.3]
  creB (ECs_5356): two-component regulatory system response regulator CreR [K07663]
  baeS (ECs_2886): two-component system sensor histidine kinase BaeS [K07642; EC 2.7.13.3]
  baeR (ECs_2887): two-component regulatory system response regulator BaeR [K07664]
  mdtA (ECs_2882): multidrug efflux system subunit A [K07799]
  mdtC_1 (ECs_2883): multidrug efflux system subunit B [K07788]
  mdtC_2 (ECs_2884): multidrug efflux system subunit B [K07789]
  iceT (ECs_2885): transporter [K18326]
  acrB (ECs_3332): multidrug efflux system protein [K18324]
  basS (ECs_5094): two-component system sensor histidine kinase BasS [K07643; EC 2.7.13.3]
  basR (ECs_5095): two-component regulatory system response regulator BasR [K07771]
  arnB (ECs_3141): uridine 5'-(beta-1-threo-pentapyranosyl-4-ulose diphosphate) aminotransferase [K07806; EC 2.6.1.87]
  cusS (ECs_0608): copper-sensing histidine kinase in two-component regulatory system with CusR [K07644; EC 2.7.13.3]
  cusR (ECs_0609): two-component regulatory system response regulator CusR [K07665]
  cusC (ECs_0610): outer membrane component of copper/silver efflux system [K07796]
  cusF (ECs_0611): Cu(I)/Ag(I) efflux system periplasmic protein CusF [K07810]
  cusB (ECs_0612): membrane fusion protein of copper/silver efflux system [K07798]
  cusA (ECs_0613): copper/silver efflux system [K07787]
  qseC (ECs_3908): quorum sensing sensory histidine kinase in two-component regulatory system with QseB [K07645; EC 2.7.13.3]
  qseB (ECs_3907): quorum sensing DNA-binding response regulator in two-component regulatory system with QseC [K07666]
  flhD (ECs_2602): flagellar class II regulon transcriptional activator [K02403]
  flhC (ECs_2601): flagellar class II regulon transcriptional activator [K02402]
  fliC (ECs_2662): flagellin [K02406]
  fliA (ECs_2661): RNA polymerase sigma 28 factor FilA [K02405]
  motA (ECs_2600): flagellar motor protein MotA [K02556]
  kdpD (ECs_0723): sensory histidine kinase in two-component regulatory system [K07646; EC 2.7.13.3]
  kdpE (ECs_0722): two-component regulatory system response regulator KdpE [K07667]
  kdpA (ECs_0726): potassium translocating ATPase subunit A [K01546]
  kdpB (ECs_0725): potassium translocating ATPase subunit B [K01547; EC 7.2.2.6]
  kdpC (ECs_0724): potassium translocating ATPase subunit C [K01548]
  kdpF (ECs_0727): potassium-transporting ATPase subunit F [K01545]
  torS (ECs_1148): hybrid sensory histidine kinase in two-component regulatory system with TorR [K07647; EC 2.7.13.3]
  torR (ECs_1150): two-component regulatory system response regulator TorR [K07772]
  torC (ECs_1151): trimethylamine N-oxidoreductase I cytochrome c-type subunit [K03532]
  torA_1 (ECs_1152): biotin sulfoxide reductase [K07811; EC 1.7.2.3]
  torD (ECs_1153): TorA-maturation chaperone [K03533]
  arcB (ECs_4089): aerobic respiration control sensor histidine protein kinase [K07648; EC 2.7.13.3]
  arcA (ECs_5359): two-component regulatory system response regulator [K07773]
  dnaA (ECs_4637): chromosomal replication initiator protein DnaA [K02313]
  ddpX (ECs_2092): D-ala-D-ala dipeptidase [K08641; EC 3.4.13.22]
  fepA (ECs_0623): ferrienterobactin outer membrane transporter [K19611]
  citA (ECs_0658): sensory histidine kinase in two-component regulatory system with CitB [K07700; EC 2.7.13.3]
  citB (ECs_0659): response regulator in two-component regulatory system with CitA [K07702]
  citC (ECs_0657): citrate lyase ligase [K01910; EC 6.2.1.22]
  citD (ECs_0656): citrate lyase acyl carrier subunit [K01646]
  citE (ECs_0655): citrate lyase beta chain [K01644; EC 4.1.3.34]
  citF (ECs_0654): citrate lyase alpha chain [K01643; EC 2.8.3.10]
  citX (ECs_0653): apo-citrate lyase phosphoribosyl-dephospho-CoA transferase [K05964; EC 2.7.7.61]
  citG (ECs_0652): 2-(5''-triphosphoribosyl)-3'-dephosphocoenzyme-A synthase [K05966; EC 2.4.2.52]
  citT (ECs_0651): citrate/succinate antiporter [K09477]
  dcuS (ECs_5107): two-component system sensor histidine kinase DcuS [K07701; EC 2.7.13.3]
  dcuR (ECs_5106): two-component regulatory system response regulator DcuR [K07703]
  dcuB (ECs_5105): anaerobic C4-dicarboxylate transporter DcuB [K07792]
  maeA (ECs_2083): malate dehydrogenase [K00027; EC 1.1.1.38]
  yehU (ECs_2937): histidine kinase [K27882; EC 2.7.13.3]
  yehT (ECs_2936): two-component regulatory system response regulator YehT [K27883]
  cstA (ECs_5313): carbon starvation protein involved in peptide utilization [K23676]
  ypdA (ECs_3260): sensor kinase regulating yhjX [K27884; EC 2.7.13.3]
  ypdB (ECs_3261): response regulator [K27885]
  yhjX (ECs_4432): pyruvate-inducible inner membrane protein [K08177]
  narX (ECs_1727): two-component system sensor histidine kinase NarX [K07673; EC 2.7.13.3]
  narL (ECs_1726): two-component regulatory system response regulator NarL [K07684]
  narQ (ECs_3331): sensory histidine kinase in two-component regulatory system with NarP [K07674; EC 2.7.13.3]
  narP (ECs_3082): two-component regulatory system response regulator NarP [K07685]
  narG (ECs_1729): nitrate reductase 1 alpha subunit [K00370; EC 1.7.5.1, 1.7.99.-]
  narG (ECs_2071): nitrate reductase 1 alpha subunit [K00370; EC 1.7.5.1, 1.7.99.-]
  narY (ECs_1730): nitrate reductase 1 beta (Fe-S) subunit [K00371; EC 1.7.5.1, 1.7.99.-]
  narY (ECs_2070): nitrate reductase 1 beta (Fe-S) subunit [K00371; EC 1.7.5.1, 1.7.99.-]
  narI (ECs_1732): nitrate reductase 1 gamma subunit [K00374; EC 1.7.5.1, 1.7.99.-]
  narV (ECs_2068): nitrate reductase 2 gamma subunit [K00374; EC 1.7.5.1, 1.7.99.-]
  narJ (ECs_1731): molybdenum-cofactor-assembly chaperone delta subunit of nitrate reductase 1 [K00373]
  narW (ECs_2069): nitrate reductase 2 delta subunit [K00373]
  fdnG (ECs_2078): formate dehydrogenase subunit alpha [K08348; EC 1.17.5.3]
  fdnH (ECs_2079): formate dehydrogenase subunit beta [K08349]
  fdnI (ECs_2080): formate dehydrogenase subunit gamma [K08350]
  frdA (ECs_5135): anaerobic fumarate reductase catalytic and NAD/flavoprotein subunit [K00244; EC 1.3.5.1]
  frdB (ECs_5134): fumarate reductase Fe-S subunit [K00245; EC 1.3.5.1]
  frdC (ECs_5133): fumarate reductase membrane anchor subunit [K00246]
  frdD (ECs_5132): fumarate reductase membrane anchor subunit [K00247]
  ECs_0416: regulatory protein [K07783]
  uhpC (ECs_4604): regulatory protein [K07783]
  uhpB (ECs_4605): two-component system sensor histidine kinase UhpB [K07675; EC 2.7.13.3]
  uhpA (ECs_4606): two-component regulatory system response regulator UhpA [K07686]
  uhpT (ECs_4603): hexose phosphate transporter [K07784]
  ECs_0417: sensor histidine protein kinase [K20263; EC 2.7.13.3]
  ECs_0418: transcription regulator [K20264]
  ler (ECs_4588): transcription regulator Ler [K20552]
  rcsF (ECs_0198): outer membrane protein [K06080]
  rcsC (ECs_3107): hybrid sensory kinase in two-component regulatory system with RcsB and YojN [K07677; EC 2.7.13.3]
  rcsD (ECs_3105): phosphotransfer intermediate protein in two-component regulatory system with RcsBC [K07676; EC 2.7.13.3]
  rcsA (ECs_2690): transcriptional regulator [K07781]
  rcsB (ECs_3106): two-component regulatory system response regulator RcsB [K07687]
  barA (ECs_3646): hybrid sensory histidine kinase BarA [K07678; EC 2.7.13.3]
  uvrY (ECs_2652): two-component regulatory system response regulator UvrY [K07689]
  sdiA (ECs_2654): quorum-sensing transcriptional activator [K07782]
  csrA (ECs_3553): pleiotropic regulatory protein for carbon source metabolism [K03563]
  evgS (ECs_3249): hybrid sensory histidine kinase in two-component regulatory system with EvgA [K07679; EC 2.7.13.3]
  evgA (ECs_3248): two-component regulatory system response regulator EvgA [K07690]
  emrK (ECs_3247): multidrug resistance efflux pump membrane fusion protein [K07797]
  emrY (ECs_3246): multidrug efflux system [K07786]
  safA (ECs_2105): two-component system connector membrane protein [K23236]
  sfmZ (ECs_0597): response regulator [K07688]
  ampC (ECs_5131): beta-lactamase [K01467; EC 3.5.2.6]
  elfD (ECs_1022): periplasmic pilin chaperone [K07346]
  fimC (ECs_2112): fimbrial chaperone protein precursor [K07346]
  yraI (ECs_4021): periplasmic pilin chaperone [K07346]
  lpfB (ECs_4430): fimbrial chaperone protein precursor [K07346]
  fimC (ECs_5275): periplasmic chaperone [K07346]
  ECs_0022: fimbrial assembly protein [K07347]
  htrE (ECs_0143): outer membrane usher protein [K07347]
  ECs_1278: outer membrane usher protein [K07347]
  fimD (ECs_2110): outer membrane usher protein [K07347]
  yehB (ECs_2915): fimbrial assembly protein [K07347]
  fimD (ECs_4022): outer membrane usher protein FimD [K07347]
  fimD (ECs_4667): outer membrane usher protein FimD [K07347]
  fimD (ECs_5276): outer membrane usher protein FimD [K07347]
  glnD (ECs_0169): uridylyltransferase [K00990; EC 2.7.7.59]
  glnB (ECs_3419): nitrogen regulatory protein P-II 1 [K04751]
  glnL (ECs_4791): two-component system sensor histidine kinase GlnL [K07708; EC 2.7.13.3]
  glnG (ECs_4790): nitrogen regulation protein NR(I) [K07712]
  glnA (ECs_4792): glutamine synthetase [K01915; EC 6.3.1.2]
  zraS (ECs_4926): two-component system sensor histidine kinase ZraS [K07709; EC 2.7.13.3]
  zraR (ECs_4927): transcriptional regulatory protein ZraR [K07713]
  zraP (ECs_4925): Zn-dependent periplasmic chaperone [K07803]
  yqeF (ECs_3701): short chain acyltransferase [K00626; EC 2.3.1.9]
  dctA (ECs_4408): C4-dicarboxylate ABC transporter [K11103]
  rpoN (ECs_4081): RNA polymerase sigma 54 factor RpoN [K03092]
  glrK (ECs_3422): two-component system sensor histidine kinase GlrK [K07711; EC 2.7.13.3]
  glrR (ECs_3420): two-component regulatory system response regulator glrR [K07715]
  hyaA (ECs_1128): hydrogenase 1 small subunit [K06282; EC 1.12.99.6]
  hybO (ECs_3882): hydrogenase 2 small subunit [K06282; EC 1.12.99.6]
  hyaB (ECs_1129): hydrogenase 1 large subunit [K06281; EC 1.12.99.6]
  hybC (ECs_3879): hydrogenase 2 large subunit [K06281; EC 1.12.99.6]
  hyaC (ECs_1130): hydrogenase 1 b-type cytochrome subunit [K03620]
  cheR (ECs_2594): chemotaxis protein methyltransferase CheR [K00575; EC 2.1.1.80]
  tsr (ECs_5315): methyl-accepting chemotaxis protein II [K05874]
  tsr_1 (ECs_2596): methyl-accepting chemotaxis protein II [K05875]
  trg (ECs_2026): methyl-accepting chemotaxis protein III [K05876]
  tap (ECs_2595): methyl-accepting chemotaxis protein IV [K05877]
  aer (ECs_3954): aerotaxis receptor [K03776]
  cheW (ECs_2597): purine-binding chemotaxis protein [K03408]
  cheA (ECs_2598): chemotaxis protein CheA [K03407; EC 2.7.13.3]
  cheY (ECs_2592): chemotaxis regulator transmitting signal to flagellar motor component [K03413]
  cheB (ECs_2593): chemotaxis-specific methylesterase [K03412; EC 3.1.1.61, 3.5.1.44]
  gltL (ECs_0691): ATP-binding protein of glutamate/aspartate transport system [K10004; EC 7.4.2.1]
  gltK (ECs_0692): glutamate/aspartate ABC transporter permease [K10002]
  gltJ (ECs_0693): glutamate/aspartate ABC transporter permease [K10003]
  gltI (ECs_0694): glutamate/aspartate periplasmic binding protein [K10001]
  crp (ECs_4208): cAMP-activated global transcription factor [K10914]
  glsA (ECs_0538): glutaminase 1 [K01425; EC 3.5.1.2]
  glsB (ECs_2131): glutaminase 2 [K01425; EC 3.5.1.2]
  cydA_1 (ECs_0768): cytochrome d terminal oxidase subunit I [K00425; EC 7.1.1.7]
  appC (ECs_1134): cytochrome d terminal oxidase subunit I [K00425; EC 7.1.1.7]
  cydB (ECs_0769): cytochrome d terminal oxidase subunit II [K00426; EC 7.1.1.7]
  appB (ECs_1135): cytochrome bd-II oxidase subunit II [K00426; EC 7.1.1.7]
  cydX (ECs_5391): cytochrome d (bd-I) ubiquinol oxidase subunit X [K00424; EC 7.1.1.7]
  tolC (ECs_3923): transport channel [K12340]
  gfcE (ECs_1139): O-antigen capsule outer membrane auxiliary protein export channel [K01991]
  wza (ECs_2867): colanic acid export protein [K01991]
  etp (ECs_1138): O-antigen capsule forming protein-tyrosine-phosphatase [K25307; EC 3.1.3.48]
  wzb (ECs_2866): colanic acid production protein-tyrosine-phosphatase [K25307; EC 3.1.3.48]
  wzc (ECs_1137): colanic acid production tyrosine-protein kinase [K16692; EC 2.7.10.3]
  wzc (ECs_2865): colanic acid production tyrosine-protein kinase [K16692; EC 2.7.10.3]
  wecB (ECs_4719): UDP-N-acetyl glucosamine-2-epimerase [K01791; EC 5.1.3.14]
  wecC (ECs_4720): UDP-N-acetyl-D-mannosaminuronic acid dehydrogenase [K02472; EC 1.1.1.336]
  ybhC (ECs_0800): acyl-CoA thioesterase [K01051; EC 3.1.1.11]
  flgM (ECs_1449): anti-sigma factor for FliA [K02398]

Compounds on the reference map, across all species:
Oxygen; Orthophosphate; L-Glutamate; D-Glucose; Manganese; Oxaloacetate; Zinc cation; Succinate; L-Aspartate; L-Glutamine; Copper; Nitrite; D-Glucose 6-phosphate; Fumarate; (S)-Malate; Citrate; Acetoacetate; CO; Potassium cation; Nitrate; Hydrogen; Nickel; Magnesium cation; Ubiquinone; Nitric oxide; L-Noradrenaline; Nitrogen; L-Adrenaline; Menaquinone; L-Fucose; Trimethylamine N-oxide; Bacitracin; Tetrathionate; (3R)-3-Hydroxydodecanoyl-[acyl-carrier protein]; 2-Demethylmenaquinone; Fe-enterobactin; Vancomycin; Lead; Polymyxin B; N-(3-(S)-Hydroxybutyryl)homoserine lactone; 3-Hydroxy-palmitic acid methyl ester; Ramoplanin A2; Colistin sulfate; Fe3+; AI-2; 3',5'-Cyclic diGMP; CAI-1; 12-Methyltetradecanoic acid; cis-11-Methyl-2-dodecenoic acid; AIP-1; CSP; AIP-2; AIP-3; AIP-4; AgrD1 peptide

Related pathways:
  Oxidative phosphorylation; Peptidoglycan biosynthesis; Nitrogen metabolism; Bacterial chemotaxis; Flagellar assembly; Bacterial secretion system
